Cell Envelope Biosynthesis, Cellulose Metabolism in Pseudomonas putida KT2440
Subsystem of prepared_model (Unsaif/metabolic_modelling_advancements), a genome-scale metabolic model of Pseudomonas putida KT2440. It holds 3 reactions and 5 genes.
The model file names no subsystems; reactions are grouped by the subsystem or pathway that their identifiers have in BiGG, VMH, KEGG or MetaCyc, so a group may be only a fragment of its pathway.

- H2O [cytosol] + 4 UDPglucose [cytosol] -> Cellulose (n=4 repeating units) [periplasm] + 4 H+ [cytosol] + 4 UDP [cytosol]. Cellulose synthase  UDP forming, encoded by bcsA and bcsB and PP_2638.
- Cellulose (n=4 repeating units) + H2O -> 2 Cellobiose in the periplasm. Endo 1 4 D glucanase cellolose, encoded by bcsZ.
- Cellobiose + H2O -> 2 D-Glucose in the periplasm. Beta glucosidase  periplasmic, encoded by bglX.